De Novo Triacylglycerol Biosynthesis TG(18:0/24:0/22:4(7Z,10Z,13Z,16Z)) (SMP0152265)

Organism: Bos taurus
Category: Metabolite Pathway / Metabolic
Propagated by homology from SMP0018387

Description:
A triglyceride (TG, triacylglycerol, TAG, or triacylglyceride) is an ester derived from glycerol and three fatty acids. Triglycerides are the main constituents of body fat in humans and other animals, as well as vegetable fat. They are also present in the blood to enable the bidirectional transference of adipose fat and blood glucose from the liver, and are a major component of human skin oils. (Wikipedia) De novo biosynthesis of triglycerides is also known as the phosphatidic acid pathway, and it is mainly associated with the liver and adipose tissue. All membrane-localized enzymes are coloured dark green in the image. First, dihydroxyacetone phosphate (or glycerone phosphate) from glycolysis is used by the cytosolic enzyme glycerol-3-phosphate dehydrogenase [NAD(+)] to synthesize sn-glycerol 3-phosphate. Second, the mitochondrial outer membrane enzyme glycerol-3-phosphate acyltransferase esterifies an acyl-group to the sn-1 position of sn-glycerol 3-phosphate to form 1-acyl-sn-glycerol 3-phosphate (lysophosphatidic acid or LPA). The next three steps are localized to the endoplasmic reticulum membrane. The enzyme 1-acyl-sn-glycerol-3-phosphate acyltransferase converts LPA into phosphatidic acid (1,2-diacyl-sn-glycerol 3-phosphate) by esterifying an acyl-group to the sn-2 position of the glycerol backbone. Next, magnesium-dependent phosphatidate phosphatase catalyzes the conversion of phosphatidic acid into diacylglycerol. Last, the enzyme diacylglycerol O-acyltransferase synthesizes triacylglycerol from diacylglycerol and a fatty acyl-CoA.

Reactions among these elements:
1. Dihydroxyacetone phosphate + NADH => Glycerol 3-phosphate + NAD; enzyme: Glycerol-3-phosphate dehydrogenase [NAD(+)], cytoplasmic (GPD1)
2. Stearoyl-CoA + Glycerol 3-phosphate => Coenzyme A + LysoPA(18:0/0:0); enzyme: Glycerol-3-phosphate acyltransferase (GNPAT), glycerol-3-phosphate acyltransferase
3. LysoPA(18:0/0:0) + Tetracosanoyl-CoA   => Coenzyme A + PA(18:0/24:0); enzyme: 1-Acyl-sn-glycerol-3-phosphate acyltransferase (AGPAT1)
4. PA(18:0/24:0) + Water => DG(18:0/24:0/0:0) + Phosphate; enzyme: Phosphatidate phosphatase
5. DG(18:0/24:0/0:0) + Adrenoyl-CoA => TG(18:0/24:0/22:4(7Z,10Z,13Z,16Z)) + Coenzyme A; enzyme: Diacylglycerol O-acyltransferase

Proteins:
Glycerol-3-phosphate dehydrogenase [NAD(+)], cytoplasmic (GPD1, Q5EA88)

Metabolites:
Adrenoyl-CoA; Coenzyme A; DG(18:0/24:0/0:0); Dihydroxyacetone phosphate; Glycerol 3-phosphate; Hydrogen Ion; LysoPA(18:0/0:0); NAD; NADH; PA(18:0/24:0); Phosphate; Stearoyl-CoA; Tetracosanoyl-CoA  ; TG(18:0/24:0/22:4(7Z,10Z,13Z,16Z)); Water

References:
PMID 16305752, PMID 16276094, PMID 11860120, PMID 19393038, PMID 11827942, PMID 12077321